Cardiolipin Biosynthesis CL(i-12:0/a-13:0/i-22:0/a-13:0)[rac] (SMP0357393)

Organism: Homo sapiens
Category: Metabolite Pathway / Metabolic

Summary:
Cardiolipin (CL) is an important component of the inner mitochondrial membrane where it constitutes about 20% of the total lipid composition. It is essential for the optimal function of numerous enzymes that are involved in mitochondrial energy metabolism (Wikipedia). Cardiolipin biosynthesis occurs mainly in the mitochondria, but there also exists an alternative synthesis route for CDP-diacylglycerol that takes place in the endoplasmic reticulum. This second route may supplement this pathway. All membrane-localized enzymes are coloured dark green in the image. First, dihydroxyacetone phosphate (or glycerone phosphate) from glycolysis is used by the cytosolic enzyme glycerol-3-phosphate dehydrogenase [NAD(+)] to synthesize sn-glycerol 3-phosphate. Second, the mitochondrial outer membrane enzyme glycerol-3-phosphate acyltransferase esterifies an acyl-group to the sn-1 position of sn-glycerol 3-phosphate to form 1-acyl-sn-glycerol 3-phosphate (lysophosphatidic acid or LPA). Third, the enzyme 1-acyl-sn-glycerol-3-phosphate acyltransferase converts LPA into phosphatidic acid (PA or 1,2-diacyl-sn-glycerol 3-phosphate) by esterifying an acyl-group to the sn-2 position of the glycerol backbone. PA is then transferred to the inner mitochondrial membrane to continue cardiolipin synthesis. Fourth, magnesium-dependent phosphatidate cytidylyltransferase catalyzes the conversion of PA into CDP-diacylglycerol. Fifth, CDP-diacylglycerol--glycerol-3-phosphate 3-phosphatidyltransferase synthesizes phosphatidylglycerophosphate (PGP). Sixth, phosphatidylglycerophosphatase and protein-tyrosine phosphatase dephosphorylates PGP to form phosphatidylglycerol (PG). Last, cardiolipin synthase catalyzes the synthesis of cardiolipin by transferring a phosphatidyl group from a second CDP-diacylglycerol to PG. It requires a divalent metal cation cofactor.

Reactions among these elements:
1. Dihydroxyacetone phosphate + NADH => Glycerol 3-phosphate + NAD; catalyst: Glycerol-3-phosphate dehydrogenase [NAD(+)], cytoplasmic (GPD1)
2. Isododecanoyl-CoA + Glycerol 3-phosphate => Coenzyme A + LysoPA(i-12:0/0:0); catalyst: Glycerol-3-phosphate acyltransferase (GPAM)
3. LysoPA(i-12:0/0:0) + Anteisotridecanoyl-CoA => PA(i-12:0/a-13:0) + Coenzyme A; catalyst: 1-Acyl-sn-glycerol-3-phosphate acyltransferase epsilon (AGPAT5)
4. Cytidine triphosphate + PA(i-12:0/a-13:0) => Pyrophosphate + CDP-DG(i-12:0/a-13:0); catalyst: Phosphatidate cytidylyltransferase 2 (CDS2)
5. CDP-DG(i-12:0/a-13:0) + Glycerol 3-phosphate => PGP(i-12:0/a-13:0) + Cytidine monophosphate; catalyst: CDP-diacylglycerol--glycerol-3-phosphate 3-phosphatidyltransferase, mitochondrial (PGS1)

Proteins:
Glycerol-3-phosphate dehydrogenase [NAD(+)], cytoplasmic (GPD1, P21695); 1-Acyl-sn-glycerol-3-phosphate acyltransferase epsilon (AGPAT5, Q9NUQ2); Phosphatidate cytidylyltransferase 2 (CDS2, O95674); CDP-diacylglycerol--glycerol-3-phosphate 3-phosphatidyltransferase, mitochondrial (PGS1, Q32NB8); Phosphatidylglycerophosphatase and protein-tyrosine phosphatase 1 (PTPMT1, Q8WUK0); Cardiolipin synthase (CRLS1, Q9UJA2); Glycerol-3-phosphate acyltransferase

Genes in the diagram:
GPAM

Metabolites:
Anteisotridecanoyl-CoA; CDP-DG(i-12:0/a-13:0); CDP-DG(i-22:0/a-13:0); Coenzyme A; Cytidine monophosphate; Cytidine triphosphate; Dihydroxyacetone phosphate; Glycerol 3-phosphate; Hydrogen Ion; Isododecanoyl-CoA; LysoPA(i-12:0/0:0); NAD; NADH; PA(i-12:0/a-13:0); PG(16:0/16:0); PGP(i-12:0/a-13:0); Phosphate; Pyrophosphate; Water

References:
PMID 16678169, PMID 21173190, PMID 22409430, PMID 16460752, PMID 24549054, PMID 7772607, PMID 14702039, PMID 17974005